Microbial metabolism in diverse environments - Halioglobus japonicus (part 1 of 2)
KEGG pathway hja01120
Organism: Halioglobus japonicus (Prokaryotes > Bacteria > other Gammaproteobacteria > Halioglobus)
Derived from the reference map by orthology, which does not show that the pathway is active here.
Class: Pathway map

## Pentose phosphate pathway, non-oxidative phase, fructose-6P => ribose-5P (module M00007, complete in this genome)
1) D-Fructose 6-phosphate + D-Glyceraldehyde 3-phosphate <=> D-Erythrose 4-phosphate + D-Xylulose 5-phosphate (R01067, EC 2.2.1.1). Catalysed by transketolase: BST95_03475.
2) D-Erythrose 4-phosphate + D-Fructose 6-phosphate <=> Sedoheptulose 7-phosphate + D-Glyceraldehyde 3-phosphate. Sedoheptulose 7-phosphate + D-Glyceraldehyde 3-phosphate <=> D-Erythrose 4-phosphate + D-Fructose 6-phosphate (R08575, EC 2.2.1.2). Catalysed by transaldolase: BST95_09820.
3) Sedoheptulose 7-phosphate + D-Glyceraldehyde 3-phosphate <=> D-Ribose 5-phosphate + D-Xylulose 5-phosphate (R01641, EC 2.2.1.1). Catalysed by transketolase: BST95_03475.
4) D-Xylulose 5-phosphate <=> D-Ribulose 5-phosphate. D-Ribulose 5-phosphate <=> D-Xylulose 5-phosphate (R01529, EC 5.1.3.1). Catalysed by ribulose-phosphate 3-epimerase: BST95_01150.
5) D-Ribulose 5-phosphate <=> D-Ribose 5-phosphate. D-Ribose 5-phosphate <=> D-Ribulose 5-phosphate (R01056, EC 5.3.1.6). Catalysed by ribose 5-phosphate isomerase A: BST95_03985.

## CAM (Crassulacean acid metabolism), light (module M00169, complete in this genome)
1) (S)-Malate <=> Pyruvate + CO2. (S)-Malate + NADP+ <=> Pyruvate + CO2 + NADPH + H+ (R00216, EC 1.1.1.40). Catalysed by malate dehydrogenase (oxaloacetate-decarboxylating)(NADP+): BST95_03910.
2) Pyruvate <=> Phosphoenolpyruvate. ATP + Pyruvate + Orthophosphate <=> AMP + Phosphoenolpyruvate + Diphosphate (R00206, EC 2.7.9.1). Catalysed by pyruvate, orthophosphate dikinase: BST95_10990.

## Pentose phosphate pathway (Pentose phosphate cycle) (module M00004, partly present)
1) beta-D-Glucose 6-phosphate <=> D-Glucono-1,5-lactone 6-phosphate. beta-D-Glucose 6-phosphate + NADP+ <=> D-Glucono-1,5-lactone 6-phosphate + NADPH + H+ (R02736, EC 1.1.1.363, 1.1.1.49). Catalysed by glucose-6-phosphate 1-dehydrogenase: BST95_04445. Alternatively: beta-D-Glucose 6-phosphate + NAD+ <=> D-Glucono-1,5-lactone 6-phosphate + NADH + H+ (R10907, EC 1.1.1.363). Catalysed by glucose-6-phosphate 1-dehydrogenase: BST95_04445.
2) D-Glucono-1,5-lactone 6-phosphate <=> 6-Phospho-D-gluconate. D-Glucono-1,5-lactone 6-phosphate + H2O <=> 6-Phospho-D-gluconate (R02035, EC 3.1.1.31). Catalysed by 6-phosphogluconolactonase: BST95_04440.
3) 6-Phospho-D-gluconate <=> D-Ribulose 5-phosphate. Reaction R01528 or R10221. No gene is listed for this step.
4) D-Ribulose 5-phosphate <=> D-Xylulose 5-phosphate. Reaction R01529 (BST95_01150), as in step 4 of module M00007.
5) From the product of step 3: D-Ribulose 5-phosphate <=> D-Ribose 5-phosphate. Reaction R01056 (BST95_03985), as in step 5 of module M00007.
6) D-Ribose 5-phosphate + D-Xylulose 5-phosphate <=> Sedoheptulose 7-phosphate + D-Glyceraldehyde 3-phosphate. Reaction R01641 (BST95_03475), as in step 3 of module M00007.
7) Sedoheptulose 7-phosphate + D-Glyceraldehyde 3-phosphate <=> D-Erythrose 4-phosphate + D-Fructose 6-phosphate. Reaction R08575 (BST95_09820), as in step 2 of module M00007.
8) D-Erythrose 4-phosphate + D-Xylulose 5-phosphate <=> D-Fructose 6-phosphate + D-Glyceraldehyde 3-phosphate. Reaction R01067 (BST95_03475), as in step 1 of module M00007.
9) D-Fructose 6-phosphate <=> alpha-D-Glucose 6-phosphate. alpha-D-Glucose 6-phosphate <=> D-Fructose 6-phosphate (R13199, EC 5.3.1.9). Catalysed by glucose-6-phosphate isomerase: BST95_05775.
10) alpha-D-Glucose 6-phosphate <=> beta-D-Glucose 6-phosphate (R02739, EC 5.3.1.9). Catalysed by glucose-6-phosphate isomerase: BST95_05775.

## Reductive pentose phosphate cycle (Calvin cycle) (module M00165, partly present)
1) CO2 + D-Ribulose 1,5-bisphosphate <=> 3-Phospho-D-glycerate. Reaction R00024. No gene is listed for this step.
2) 3-Phospho-D-glycerate <=> 3-Phospho-D-glyceroyl phosphate. ATP + 3-Phospho-D-glycerate <=> ADP + 3-Phospho-D-glyceroyl phosphate (R01512, EC 2.7.2.3). Catalysed by phosphoglycerate kinase: BST95_03485.
3) 3-Phospho-D-glyceroyl phosphate <=> D-Glyceraldehyde 3-phosphate. D-Glyceraldehyde 3-phosphate + Orthophosphate + NAD+ <=> 3-Phospho-D-glyceroyl phosphate + NADH + H+ (R01061, EC 1.2.1.12). Catalysed by glyceraldehyde 3-phosphate dehydrogenase (phosphorylating): BST95_09365, BST95_09370, BST95_11410.
4) D-Glyceraldehyde 3-phosphate <=> Glycerone phosphate (R01015, EC 5.3.1.1). Catalysed by triosephosphate isomerase (TIM): BST95_18585.
5) D-Glyceraldehyde 3-phosphate + Glycerone phosphate <=> D-Fructose 1,6-bisphosphate. D-Fructose 1,6-bisphosphate <=> Glycerone phosphate + D-Glyceraldehyde 3-phosphate (R01068, EC 4.1.2.13). Catalysed by fructose-bisphosphate aldolase, class II: BST95_03490.
6) D-Fructose 1,6-bisphosphate <=> D-Fructose 6-phosphate. Reaction R00762. No gene is listed for this step.
7) D-Fructose 6-phosphate + D-Glyceraldehyde 3-phosphate <=> D-Erythrose 4-phosphate + D-Xylulose 5-phosphate. Reaction R01067 (BST95_03475), as in step 1 of module M00007.
8) D-Erythrose 4-phosphate + Glycerone phosphate <=> Sedoheptulose 1,7-bisphosphate. Sedoheptulose 1,7-bisphosphate <=> Glycerone phosphate + D-Erythrose 4-phosphate (R01829, EC 4.1.2.13). Catalysed by fructose-bisphosphate aldolase, class II: BST95_03490.
9) From the product of step 7: D-Erythrose 4-phosphate + D-Fructose 6-phosphate <=> Sedoheptulose 7-phosphate + D-Glyceraldehyde 3-phosphate. Reaction R08575 (BST95_09820), as in step 2 of module M00007.
10) From the product of step 8: Sedoheptulose 1,7-bisphosphate <=> Sedoheptulose 7-phosphate. Reaction R01845. No gene is listed for this step.
11) Sedoheptulose 7-phosphate + D-Glyceraldehyde 3-phosphate <=> D-Ribose 5-phosphate + D-Xylulose 5-phosphate. Reaction R01641 (BST95_03475), as in step 3 of module M00007.
12) D-Ribose 5-phosphate <=> D-Ribulose 5-phosphate. Reaction R01056 (BST95_03985), as in step 5 of module M00007.
13) From the product of step 11: D-Xylulose 5-phosphate <=> D-Ribulose 5-phosphate. Reaction R01529 (BST95_01150), as in step 4 of module M00007.
14) D-Ribulose 5-phosphate <=> D-Ribulose 1,5-bisphosphate. Reaction R01523. No gene is listed for this step.

## Reductive citrate cycle (Arnon-Buchanan cycle) (module M00173, partly present)
1) Acetyl-CoA <=> Pyruvate. 2 Reduced ferredoxin + Acetyl-CoA + CO2 + 2 H+ <=> 2 Oxidized ferredoxin + Pyruvate + CoA (R01196, EC 1.2.7.11). Catalysed by 2-oxoglutarate/2-oxoacid ferredoxin oxidoreductase subunit alpha: BST95_11805; 2-oxoglutarate/2-oxoacid ferredoxin oxidoreductase subunit beta: BST95_11810.
2) Pyruvate <=> Phosphoenolpyruvate. Reaction R00206 (BST95_10990), as in step 2 of module M00169.
3) Phosphoenolpyruvate <=> Oxaloacetate. Reaction R00345. No gene is listed for this step.
4) Oxaloacetate <=> (S)-Malate. (S)-Malate + NAD+ <=> Oxaloacetate + NADH + H+ (R00342, EC 1.1.1.37). Catalysed by malate dehydrogenase: BST95_13020.
5) (S)-Malate <=> Fumarate. Reaction R01082. No gene is listed for this step.
6) Fumarate <=> Succinate. Quinone + Succinate <=> Hydroquinone + Fumarate (R02164, EC 1.3.5.1). Catalysed by succinate dehydrogenase iron-sulfur subunit: sdhB (BST95_11890); succinate dehydrogenase cytochrome b subunit: BST95_00900; succinate dehydrogenase membrane anchor subunit: BST95_00895.
7) Succinate <=> Succinyl-CoA. ATP + Succinate + CoA <=> ADP + Orthophosphate + Succinyl-CoA (R00405, EC 6.2.1.5). Catalysed by succinyl-CoA synthetase alpha subunit: BST95_11915; succinyl-CoA synthetase beta subunit: BST95_11910.
8) Succinyl-CoA <=> 2-Oxoglutarate. 2 Reduced ferredoxin + Succinyl-CoA + CO2 + 2 H+ <=> 2 Oxidized ferredoxin + 2-Oxoglutarate + CoA (R01197, EC 1.2.7.11, 1.2.7.3). Catalysed by 2-oxoglutarate/2-oxoacid ferredoxin oxidoreductase subunit alpha: BST95_11805; 2-oxoglutarate/2-oxoacid ferredoxin oxidoreductase subunit beta: BST95_11810.
9) 2-Oxoglutarate <=> Isocitrate. Isocitrate + NADP+ <=> 2-Oxoglutarate + CO2 + NADPH + H+ (R00267, EC 1.1.1.42). Catalysed by isocitrate dehydrogenase: BST95_09675, BST95_12195, BST95_12235.
10) Isocitrate <=> cis-Aconitate. Isocitrate <=> cis-Aconitate + H2O (R01900, EC 4.2.1.3). Catalysed by aconitate hydratase 2 / 2-methylisocitrate dehydratase: BST95_11170.
11) cis-Aconitate <=> Citrate. Citrate <=> cis-Aconitate + H2O (R01325, EC 4.2.1.3). Catalysed by aconitate hydratase 2 / 2-methylisocitrate dehydratase: BST95_11170.
12) Citrate <=> (3S)-Citryl-CoA. Reaction R01322. No gene is listed for this step.
13) (3S)-Citryl-CoA <=> Oxaloacetate + Acetyl-CoA. Reaction R00354. No gene is listed for this step.

## F420 biosynthesis, archaea (module M00378, partly present)
1) 5-Amino-6-(1-D-ribitylamino)uracil <=> 5-Amino-5-(4-hydroxybenzyl)-6-(D-ribitylimino)-5,6-dihydrouracil. 5-Amino-6-(1-D-ribitylamino)uracil + L-Tyrosine + S-Adenosyl-L-methionine <=> 5-Amino-5-(4-hydroxybenzyl)-6-(D-ribitylimino)-5,6-dihydrouracil + Iminoglycine + L-Methionine + 5'-Deoxyadenosine (R12161, EC 2.5.1.147). Catalysed by FO synthase: BST95_09655.
2) 5-Amino-5-(4-hydroxybenzyl)-6-(D-ribitylimino)-5,6-dihydrouracil <=> 7,8-Didemethyl-8-hydroxy-5-deazariboflavin. 5-Amino-5-(4-hydroxybenzyl)-6-(D-ribitylimino)-5,6-dihydrouracil + S-Adenosyl-L-methionine <=> 7,8-Didemethyl-8-hydroxy-5-deazariboflavin + Ammonia + L-Methionine + 5'-Deoxyadenosine (R12162, EC 4.3.1.32). Catalysed by FO synthase: BST95_09655.
3) New starting compound: (2S)-2-Phospholactate <=> (2S)-Lactyl-2-diphospho-5'-guanosine. Reaction R09397. No gene is listed for this step.
4) (2S)-Lactyl-2-diphospho-5'-guanosine + 7,8-Didemethyl-8-hydroxy-5-deazariboflavin <=> Coenzyme F420-0. 7,8-Didemethyl-8-hydroxy-5-deazariboflavin + (2S)-Lactyl-2-diphospho-5'-guanosine <=> Coenzyme F420-0 + GMP (R09398, EC 2.7.8.28). Catalysed by LPPG:FO 2-phospho-L-lactate transferase: BST95_09650.
5) Coenzyme F420-0 <=> Coenzyme F420-1. Coenzyme F420-0 + GTP + L-Glutamate <=> Coenzyme F420-1 + GDP + Orthophosphate (R09399, EC 6.3.2.31). Catalysed by coenzyme F420-0:L-glutamate ligase / coenzyme F420-1:gamma-L-glutamate ligase: BST95_09645.
6) Coenzyme F420-1 <=> Coenzyme F420. Coenzyme F420-1 + GTP + L-Glutamate <=> Coenzyme F420 + GDP + Orthophosphate (R09400, EC 6.3.2.34). Catalysed by coenzyme F420-0:L-glutamate ligase / coenzyme F420-1:gamma-L-glutamate ligase: BST95_09645.

## Assimilatory sulfate reduction, sulfate => H2S (module M00176, partly present)
1) Sulfate <=> Adenylyl sulfate. ATP + Sulfate <=> Diphosphate + Adenylyl sulfate (R00529, EC 2.7.7.4). Catalysed by sulfate adenylyltransferase: BST95_13870.
2) Adenylyl sulfate <=> 3'-Phosphoadenylyl sulfate. ATP + Adenylyl sulfate <=> ADP + 3'-Phosphoadenylyl sulfate (R00509, EC 2.7.1.25). Catalysed by adenylylsulfate kinase: BST95_13875.
3) 3'-Phosphoadenylyl sulfate <=> Sulfite. Thioredoxin + 3'-Phosphoadenylyl sulfate <=> Thioredoxin disulfide + Sulfite + Adenosine 3',5'-bisphosphate (R02021, EC 1.8.4.8). Catalysed by phosphoadenosine phosphosulfate reductase: BST95_00690.
4) Sulfite <=> Hydrogen sulfide. Hydrogen sulfide + 3 NADP+ + 3 H2O <=> Sulfite + 3 NADPH + 3 H+ (R00858, EC 1.8.1.2). Catalysed by sulfite reductase (NADPH) hemoprotein beta-component: BST95_12375.

## Semi-phosphorylative Entner-Doudoroff pathway, gluconate => glycerate-3P (module M00308, partly present)
1) D-Gluconic acid <=> 2-Dehydro-3-deoxy-D-gluconate. Reaction R01538. No gene is listed for this step.
2) 2-Dehydro-3-deoxy-D-gluconate <=> 2-Dehydro-3-deoxy-6-phospho-D-gluconate. ATP + 2-Dehydro-3-deoxy-D-gluconate <=> ADP + 2-Dehydro-3-deoxy-6-phospho-D-gluconate (R01541, EC 2.7.1.45). Catalysed by 2-dehydro-3-deoxygluconokinase: BST95_03445.
3) 2-Dehydro-3-deoxy-6-phospho-D-gluconate <=> D-Glyceraldehyde 3-phosphate + Pyruvate (R05605, EC 4.1.2.14). Catalysed by 2-dehydro-3-deoxyphosphogluconate aldolase / (4S)-4-hydroxy-2-oxoglutarate aldolase: BST95_09360.
4) D-Glyceraldehyde 3-phosphate <=> 3-Phospho-D-glyceroyl phosphate. Reaction R01061 (BST95_09365, BST95_09370, BST95_11410), as in step 3 of module M00165.
5) 3-Phospho-D-glyceroyl phosphate <=> 3-Phospho-D-glycerate. Reaction R01512 (BST95_03485), as in step 2 of module M00165.

## Further reactions
- Acetyl-CoA <=> Malonyl-CoA. ATP + Acetyl-CoA + HCO3- <=> ADP + Orthophosphate + Malonyl-CoA (R00742, EC 6.4.1.2). Catalysed by acetyl-CoA carboxylase, biotin carboxylase subunit: BST95_01075; acetyl-CoA carboxylase carboxyl transferase subunit alpha: BST95_14900; acetyl-CoA carboxylase carboxyl transferase subunit beta: BST95_11085; acetyl-CoA carboxylase biotin carboxyl carrier protein: BST95_01070.
- 3-Hydroxypropanoate <=> 3-Hydroxypropionyl-CoA. 3-Hydroxypropionyl-CoA + Diphosphate + AMP <=> 3-Hydroxypropanoate + CoA + ATP (R09286, EC 6.2.1.36). Catalysed by acrylyl-CoA reductase (NADPH) / 3-hydroxypropionyl-CoA dehydratase / 3-hydroxypropionyl-CoA synthetase: BST95_10575.
- 3-Hydroxypropionyl-CoA <=> Propenoyl-CoA. 3-Hydroxypropionyl-CoA <=> Propenoyl-CoA + H2O (R03045, EC 4.2.1.116, 4.2.1.17). Catalysed by 3-hydroxyacyl-CoA dehydrogenase / enoyl-CoA hydratase / 3-hydroxybutyryl-CoA epimerase: BST95_05640, BST95_12545; 3-hydroxyacyl-CoA dehydrogenase / enoyl-CoA hydratase / 3-hydroxybutyryl-CoA epimerase / enoyl-CoA isomerase: BST95_06775; acrylyl-CoA reductase (NADPH) / 3-hydroxypropionyl-CoA dehydratase / 3-hydroxypropionyl-CoA synthetase: BST95_10575.
- Propenoyl-CoA <=> Propanoyl-CoA. Propanoyl-CoA + NADP+ <=> Propenoyl-CoA + NADPH + H+ (R00919, EC 1.3.1.84, 1.3.1.-). Catalysed by acrylyl-CoA reductase (NADPH) / 3-hydroxypropionyl-CoA dehydratase / 3-hydroxypropionyl-CoA synthetase: BST95_10575; acrylyl-CoA reductase (NADPH): BST95_18545.
- (S)-Methylmalonyl-CoA <=> (R)-Methylmalonyl-CoA. (R)-Methylmalonyl-CoA <=> (S)-Methylmalonyl-CoA (R02765, EC 5.1.99.1). Catalysed by methylmalonyl-CoA/ethylmalonyl-CoA epimerase: BST95_12165, BST95_13460.
- (R)-Methylmalonyl-CoA <=> Succinyl-CoA (R00833, EC 5.4.99.2). Catalysed by methylmalonyl-CoA mutase: BST95_12170.
- Crotonoyl-CoA <=> (S)-3-Hydroxybutanoyl-CoA. (S)-3-Hydroxybutanoyl-CoA <=> Crotonoyl-CoA + H2O (R03026, EC 4.2.1.17). Catalysed by 3-hydroxyacyl-CoA dehydrogenase / enoyl-CoA hydratase / 3-hydroxybutyryl-CoA epimerase: BST95_05640, BST95_12545; 3-hydroxyacyl-CoA dehydrogenase / enoyl-CoA hydratase / 3-hydroxybutyryl-CoA epimerase / enoyl-CoA isomerase: BST95_06775; enoyl-CoA hydratase / 3-hydroxyacyl-CoA dehydrogenase: BST95_09940.
- (S)-3-Hydroxybutanoyl-CoA <=> Acetoacetyl-CoA. (S)-3-Hydroxybutanoyl-CoA + NAD+ <=> Acetoacetyl-CoA + NADH + H+ (R01975, EC 1.1.1.35). Catalysed by 3-hydroxyacyl-CoA dehydrogenase / enoyl-CoA hydratase / 3-hydroxybutyryl-CoA epimerase: BST95_05640, BST95_12545; 3-hydroxyacyl-CoA dehydrogenase / enoyl-CoA hydratase / 3-hydroxybutyryl-CoA epimerase / enoyl-CoA isomerase: BST95_06775; enoyl-CoA hydratase / 3-hydroxyacyl-CoA dehydrogenase: BST95_09940.
- Acetoacetyl-CoA <=> Acetyl-CoA. 2 Acetyl-CoA <=> CoA + Acetoacetyl-CoA (R00238, EC 2.3.1.16, 2.3.1.9). Catalysed by acetyl-CoA C-acetyltransferase: BST95_04770, BST95_04775, BST95_04945, BST95_05635, BST95_06630, BST95_07010, BST95_08550, BST95_08575, BST95_12540, BST95_13230, BST95_13300, BST95_13695, BST95_14435, BST95_15880, BST95_16320, BST95_16630; acetyl-CoA acyltransferase: BST95_06770.
- 2-Hydroxy-2,4-pentadienoate <=> 4-Hydroxy-2-oxopentanoate. 2-Hydroxy-2,4-pentadienoate + H2O <=> 4-Hydroxy-2-oxopentanoate (R02601, EC 4.2.1.80). Catalysed by 2-keto-4-pentenoate hydratase: BST95_10565; 2-oxopent-4-enoate/cis-2-oxohex-4-enoate hydratase: BST95_09505.
- 4-Hydroxy-2-oxopentanoate <=> Pyruvate + Acetaldehyde. Acetaldehyde + Pyruvate <=> 4-Hydroxy-2-oxopentanoate (R00750, EC 4.1.3.39). Catalysed by 4-hydroxy-2-oxovalerate/4-hydroxy-2-oxohexanoate aldolase: BST95_09515.
- Acetaldehyde <=> Acetyl-CoA. Acetaldehyde + CoA + NAD+ <=> Acetyl-CoA + NADH + H+ (R00228, EC 1.2.1.10). Catalysed by acetaldehyde/propanal dehydrogenase: BST95_09510.
- 2-Hydroxy-cis-hex-2,4-dienoate <=> 4-Hydroxy-2-oxohexanoic acid. 2-Hydroxy-cis-hex-2,4-dienoate + H2O <=> 4-Hydroxy-2-oxohexanoic acid (R05864, EC 4.2.1.132). Catalysed by 2-oxopent-4-enoate/cis-2-oxohex-4-enoate hydratase: BST95_09505.
- 4-Hydroxy-2-oxohexanoic acid <=> Pyruvate + Propanal. Propanal + Pyruvate <=> 4-Hydroxy-2-oxohexanoic acid (R05298, EC 4.1.3.43). Catalysed by 4-hydroxy-2-oxovalerate/4-hydroxy-2-oxohexanoate aldolase: BST95_09515.
- Propanal <=> Propanoyl-CoA. Propanal + NAD+ + CoA <=> Propanoyl-CoA + NADH + H+ (R09097, EC 1.2.1.87). Catalysed by acetaldehyde/propanal dehydrogenase: BST95_09510.
- (R)-3-Hydroxybutanoyl-CoA <=> Crotonoyl-CoA. (R)-3-Hydroxybutanoyl-CoA <=> Crotonoyl-CoA + H2O (R03027, EC 4.2.1.55). Catalysed by 3-hydroxybutyryl-CoA dehydratase: BST95_15155.
- (2S)-Ethylmalonyl-CoA <=> (2R)-Ethylmalonyl-CoA (R09979, EC 5.1.99.1). Catalysed by methylmalonyl-CoA/ethylmalonyl-CoA epimerase: BST95_12165, BST95_13460.
- Oxaloacetate + Acetyl-CoA <=> Citrate. Citrate + CoA <=> Acetyl-CoA + H2O + Oxaloacetate (R00351, EC 2.3.3.1). Catalysed by citrate synthase: BST95_04590, BST95_11880.
- Isocitrate <=> Oxalosuccinate. Isocitrate + NADP+ <=> Oxalosuccinate + NADPH + H+ (R01899, EC 1.1.1.42). Catalysed by isocitrate dehydrogenase: BST95_09675, BST95_12195, BST95_12235.
- Oxalosuccinate <=> 2-Oxoglutarate. Oxalosuccinate <=> 2-Oxoglutarate + CO2 (R00268, EC 1.1.1.42). Catalysed by isocitrate dehydrogenase: BST95_09675, BST95_12195, BST95_12235.
- 2-Oxoglutarate <=> L-Glutamate. L-Glutamate + NADP+ + H2O <=> 2-Oxoglutarate + Ammonia + NADPH + H+ (R00248, EC 1.4.1.13). Catalysed by glutamate synthase (NADPH) large chain: BST95_03955; glutamate synthase (NADPH) small chain: BST95_03960.
- 5-Aminopentanoate <=> 5-Oxopentanoate. 5-Aminopentanoate + 2-Oxoglutarate <=> 5-Oxopentanoate + L-Glutamate (R02274, EC 2.6.1.48). Catalysed by 4-aminobutyrate aminotransferase / (S)-3-amino-2-methylpropionate transaminase / 5-aminovalerate transaminase: BST95_10740.
- 5-Oxopentanoate <=> Glutarate. 5-Oxopentanoate + NAD+ + H2O <=> Glutarate + NADH + H+ (R02401, EC 1.2.1.20). Catalysed by succinate-semialdehyde dehydrogenase / glutarate-semialdehyde dehydrogenase: gabD (BST95_16770).
- Glutaryl-CoA <=> Crotonoyl-CoA. Glutaryl-CoA + Electron-transferring flavoprotein <=> Crotonoyl-CoA + Reduced electron-transferring flavoprotein + CO2 (R02488, EC 1.3.8.6). Catalysed by glutaryl-CoA dehydrogenase: BST95_04745.
- Glycine <=> L-Serine. 5,10-Methylenetetrahydrofolate + Glycine + H2O <=> Tetrahydrofolate + L-Serine (R00945, EC 2.1.2.1). Catalysed by glycine hydroxymethyltransferase: glyA (BST95_00090).
- L-Serine <=> Hydroxypyruvate. L-Serine + Glyoxylate <=> Hydroxypyruvate + Glycine (R00588, EC 2.6.1.45). Catalysed by alanine-glyoxylate transaminase / serine-glyoxylate transaminase / serine-pyruvate transaminase: BST95_10980.
- Hydroxypyruvate <=> D-Glycerate. D-Glycerate + NAD+ <=> Hydroxypyruvate + NADH + H+ (R01388, EC 1.1.1.26). Catalysed by glyoxylate reductase: BST95_04255.
- 2-Phospho-D-glycerate <=> Phosphoenolpyruvate. 2-Phospho-D-glycerate <=> Phosphoenolpyruvate + H2O (R00658, EC 4.2.1.11). Catalysed by enolase 1/2/3: BST95_14880.
- 2-(1,2-Epoxy-1,2-dihydrophenyl)acetyl-CoA <=> 2-Oxepin-2(3H)-ylideneacetyl-CoA (R09837, EC 5.3.3.18). Catalysed by 2-(1,2-epoxy-1,2-dihydrophenyl)acetyl-CoA isomerase: BST95_15830.
- 3-Oxo-5,6-dehydrosuberyl-CoA <=> 5-Carboxy-2-pentenoyl-CoA. 3-Oxo-5,6-dehydrosuberyl-CoA + CoA <=> 5-Carboxy-2-pentenoyl-CoA + Acetyl-CoA (R09839, EC 2.3.1.223). Catalysed by 2-(1,2-epoxy-1,2-dihydrophenyl)acetyl-CoA isomerase: BST95_15830.
- 5-Carboxy-2-pentenoyl-CoA <=> (3S)-3-Hydroxyadipyl-CoA. 5-Carboxy-2-pentenoyl-CoA + H2O <=> (3S)-3-Hydroxyadipyl-CoA (R06942, EC 4.2.1.17). Catalysed by 3-hydroxyacyl-CoA dehydrogenase / enoyl-CoA hydratase / 3-hydroxybutyryl-CoA epimerase: BST95_05640, BST95_12545; 3-hydroxyacyl-CoA dehydrogenase / enoyl-CoA hydratase / 3-hydroxybutyryl-CoA epimerase / enoyl-CoA isomerase: BST95_06775.
- (3S)-3-Hydroxyadipyl-CoA <=> 3-Oxoadipyl-CoA. (3S)-3-Hydroxyadipyl-CoA + NAD+ <=> 3-Oxoadipyl-CoA + NADH + H+ (R06941, EC 1.1.1.35). Catalysed by 3-hydroxyacyl-CoA dehydrogenase / enoyl-CoA hydratase / 3-hydroxybutyryl-CoA epimerase: BST95_05640, BST95_12545; 3-hydroxyacyl-CoA dehydrogenase / enoyl-CoA hydratase / 3-hydroxybutyryl-CoA epimerase / enoyl-CoA isomerase: BST95_06775.
- 3-Oxoadipyl-CoA <=> Succinyl-CoA. Succinyl-CoA + Acetyl-CoA <=> CoA + 3-Oxoadipyl-CoA (R00829, EC 2.3.1.16). Catalysed by acetyl-CoA acyltransferase: BST95_06770.
- Acetate <=> Acetyl-CoA. ATP + Acetate + CoA <=> AMP + Diphosphate + Acetyl-CoA (R00235, EC 6.2.1.1). Catalysed by acetyl-CoA synthetase: BST95_18495.
- 10-Formyltetrahydrofolate <=> 5,10-Methenyltetrahydrofolate. 5,10-Methenyltetrahydrofolate + H2O <=> 10-Formyltetrahydrofolate + H+ (R01655, EC 3.5.4.9). Catalysed by methylenetetrahydrofolate dehydrogenase (NADP+) / methenyltetrahydrofolate cyclohydrolase: BST95_11205.
- 5,10-Methenyltetrahydrofolate <=> 5,10-Methylenetetrahydrofolate. 5,10-Methylenetetrahydrofolate + NADP+ <=> 5,10-Methenyltetrahydrofolate + NADPH (R01220, EC 1.5.1.5). Catalysed by methylenetetrahydrofolate dehydrogenase (NADP+) / methenyltetrahydrofolate cyclohydrolase: BST95_11205.
- 5,10-Methylenetetrahydrofolate <=> 5-Methyltetrahydrofolate. 5-Methyltetrahydrofolate + NAD+ <=> 5,10-Methylenetetrahydrofolate + NADH + H+ (R07168, EC 1.5.1.54). Catalysed by methylenetetrahydrofolate reductase (NADH): BST95_03455.
- Maleamate <=> Maleic acid. Maleic acid + Ammonia <=> Maleamate + H2O (R03540, EC 3.5.1.107). Catalysed by maleamate amidohydrolase: BST95_09840.
- (2R)-3-Sulfolactate <=> 3-Sulfopyruvate. (2R)-3-Sulfolactate + NAD+ <=> 3-Sulfopyruvate + NADH + H+ (R07136, EC 1.1.1.37). Catalysed by malate dehydrogenase: BST95_13020.
- L-Aspartate <=> 4-Phospho-L-aspartate. ATP + L-Aspartate <=> ADP + 4-Phospho-L-aspartate (R00480, EC 2.7.2.4). Catalysed by aspartate kinase: BST95_08925.
- 4-Phospho-L-aspartate <=> L-Aspartate 4-semialdehyde. L-Aspartate 4-semialdehyde + Orthophosphate + NADP+ <=> 4-Phospho-L-aspartate + NADPH + H+ (R02291, EC 1.2.1.11). Catalysed by aspartate-semialdehyde dehydrogenase: BST95_11055.
- D-Fructose 6-phosphate <=> D-Fructose 1,6-bisphosphate. ATP + D-Fructose 6-phosphate <=> ADP + D-Fructose 1,6-bisphosphate (R00756, EC 2.7.1.11). Catalysed by ATP-dependent phosphofructokinase / diphosphate-dependent phosphofructokinase: BST95_05870.
- Oxaloacetate <=> Phosphoenolpyruvate. ATP + Oxaloacetate <=> ADP + Phosphoenolpyruvate + CO2 (R00341, EC 4.1.1.49). Catalysed by phosphoenolpyruvate carboxykinase (ATP): BST95_06615.
- 2-Oxo-2,3-dihydrofuran-5-acetate <=> 3-Oxoadipate. 2-Oxo-2,3-dihydrofuran-5-acetate + H2O <=> 3-Oxoadipate (R02991, EC 3.1.1.24). Catalysed by 3-oxoadipate enol-lactonase: BST95_16835.
- 3-(Methylthio)propanoyl-CoA <=> 3-(Methylthio)acryloyl-CoA. 3-(Methylthio)propanoyl-CoA + Acceptor <=> 3-(Methylthio)acryloyl-CoA + Reduced acceptor (R11130, EC 1.3.99.41). Catalysed by 3-(methylsulfanyl)propanoyl-CoA dehydrogenase: BST95_02235, BST95_16050, BST95_17405.
- Nitrite <=> Ammonia. Ammonia + 3 NAD+ + 2 H2O <=> Nitrite + 3 NADH + 3 H+ (R00787, EC 1.7.1.15). Catalysed by nitrite reductase (NADH) large subunit: BST95_01990; nitrite reductase (NADH) small subunit: BST95_01985.
- (Z)-But-2-ene-1,2,3-tricarboxylate <=> (2S,3R)-3-Hydroxybutane-1,2,3-tricarboxylate. (2S,3R)-3-Hydroxybutane-1,2,3-tricarboxylate <=> (Z)-But-2-ene-1,2,3-tricarboxylate + H2O (R04425, EC 4.2.1.99). Catalysed by aconitate hydratase 2 / 2-methylisocitrate dehydratase: BST95_11170.
- Acetaldehyde <=> Acetate. Acetaldehyde + NAD+ + H2O <=> Acetate + NADH + H+ (R00710, EC 1.2.1.3). Catalysed by aldehyde dehydrogenase (NAD+): BST95_10025, BST95_14125.
- Glycolate <=> Glyoxylate. Glycolate + Oxygen <=> Glyoxylate + Hydrogen peroxide (R00475, EC 1.1.3.15). Catalysed by glycolate dehydrogenase FAD-linked subunit: BST95_10275; glycolate dehydrogenase FAD-binding subunit: BST95_10270; glycolate dehydrogenase iron-sulfur subunit: BST95_10265.
- Glycolate <=> Glyoxylate. Glycolate + Acceptor <=> Glyoxylate + Reduced acceptor (R00476, EC 1.1.99.14). Catalysed by glycolate dehydrogenase FAD-linked subunit: BST95_10275; glycolate dehydrogenase FAD-binding subunit: BST95_10270; glycolate dehydrogenase iron-sulfur subunit: BST95_10265.
- Glycolate <=> Glyoxylate. Glycolate + NAD+ <=> Glyoxylate + NADH + H+ (R00717, EC 1.1.1.26). Catalysed by glyoxylate reductase: BST95_04255.
- Pyruvate <=> Phosphoenolpyruvate. ATP + Pyruvate <=> ADP + Phosphoenolpyruvate (R00200, EC 2.7.1.40). Catalysed by pyruvate kinase: BST95_04135.
- Enolpyruvoyl-2-diphospho-5'-guanosine + 7,8-Didemethyl-8-hydroxy-5-deazariboflavin <=> Dehydro coenzyme F420-0. Enolpyruvoyl-2-diphospho-5'-guanosine + 7,8-Didemethyl-8-hydroxy-5-deazariboflavin <=> GMP + Dehydro coenzyme F420-0 (R12648, EC 2.7.8.28). Catalysed by LPPG:FO 2-phospho-L-lactate transferase: BST95_09650.
- Pyruvate <=> Acetyl-CoA. Pyruvate + CoA + NAD+ <=> Acetyl-CoA + CO2 + NADH + H+ (R00209, EC 1.2.1.104). Catalysed by pyruvate dehydrogenase E1 component: BST95_08465; dihydrolipoyl dehydrogenase: BST95_11905; pyruvate dehydrogenase E2 component (dihydrolipoyllysine-residue acetyltransferase): BST95_08470.
- Succinate semialdehyde <=> Succinate. Succinate semialdehyde + NAD+ + H2O <=> Succinate + NADH + H+ (R00713, EC 1.2.1.16). Catalysed by succinate-semialdehyde dehydrogenase / glutarate-semialdehyde dehydrogenase: gabD.
- Succinate semialdehyde <=> Succinate. Succinate semialdehyde + NADP+ + H2O <=> Succinate + NADPH + H+ (R00714, EC 1.2.1.16, 1.2.1.79). Catalysed by succinate-semialdehyde dehydrogenase / glutarate-semialdehyde dehydrogenase: gabD.
- L-Glutamate <=> L-Glutamine. 2 L-Glutamate + NADP+ <=> L-Glutamine + 2-Oxoglutarate + NADPH + H+ (R00114, EC 1.4.1.13). Catalysed by glutamate synthase (NADPH) large chain: BST95_03955; glutamate synthase (NADPH) small chain: BST95_03960.
- L-Glutamate <=> 2-Oxoglutarate. L-Glutamate + NAD+ + H2O <=> 2-Oxoglutarate + Ammonia + NADH + H+ (R00243, EC 1.4.1.2). Catalysed by glutamate dehydrogenase: BST95_10235.
- 2-Oxoglutarate <=> Succinyl-CoA. 2-Oxoglutarate + CoA + NAD+ <=> Succinyl-CoA + CO2 + NADH + H+ (R08549, EC 1.2.1.105). Catalysed by 2-oxoglutarate dehydrogenase E1 component: BST95_11895; dihydrolipoyl dehydrogenase: BST95_11905; 2-oxoglutarate dehydrogenase E2 component (dihydrolipoamide succinyltransferase): BST95_11900.
- L-Glutamate <=> 4-Aminobutanoate. L-Glutamate <=> 4-Aminobutanoate + CO2 (R00261, EC 4.1.1.15). Catalysed by glutamate decarboxylase: BST95_00215.
- 4-Aminobutanoate <=> Succinate semialdehyde. 4-Aminobutanoate + 2-Oxoglutarate <=> Succinate semialdehyde + L-Glutamate (R01648, EC 2.6.1.19). Catalysed by 4-aminobutyrate aminotransferase / (S)-3-amino-2-methylpropionate transaminase / 5-aminovalerate transaminase: BST95_10740.
- 4-Aminobutanoate <=> Succinate semialdehyde. 4-Aminobutanoate + Pyruvate <=> Succinate semialdehyde + L-Alanine (R10178, EC 2.6.1.96). Catalysed by 4-aminobutyrate---pyruvate transaminase: BST95_14935.
- L-Glutamate <=> L-Glutamyl-tRNA(Glu). tRNA(Glu) + L-Glutamate + ATP <=> L-Glutamyl-tRNA(Glu) + Diphosphate + AMP (R05578, EC 6.1.1.17). Catalysed by glutamyl-tRNA synthetase: BST95_13565.
